AGORA2 Helicobacter pylori Hp A 6: Thiamine metabolism
Organism: Helicobacter pylori Hp A 6
7 reactions and 11 genes.
Reactions are grouped by the subsystem they have in other AGORA2 strains.

- 4-Methyl-5-(2-hydroxyethyl)-thiazole + ATP => 4-Methyl-5-(2-phosphoethyl)-thiazole + ADP + H+ in the cytoplasm. hydroxyethylthiazole kinase (EC 2.7.1.50), encoded by DV51_RS06695 or WP_000910628.1.
- 2-Methyl-4-amino-5-hydroxymethylpyrimidine diphosphate + 4-Methyl-5-(2-phosphoethyl)-thiazole + H+ => Diphosphate + Thiamin monophosphate in the cytoplasm. thiamine-phosphate diphosphorylase (EC 2.5.1.3), encoded by DV51_RS06685.
- 2-Methyl-4-amino-5-hydroxymethylpyrimidine diphosphate + 4-Methyl-5-[2-(phosphonooxy)ethyl]-1,3-thiazole-2-carboxylate + 2 H+ <=> CO2 + Diphosphate + Thiamin monophosphate in the cytoplasm. Thiamine-phosphate diphosphorylase, encoded by 992052.3.886_5.peg.
- 4-Amino-5-hydroxymethyl-2-methylpyrimidine + ATP => 4-Amino-2-methyl-5-phosphomethylpyrimidine + ADP + H+ in the cytoplasm. hydroxymethylpyrimidine kinase (ATP) (EC 2.7.1.49), encoded by DV51_RS06690.
- 4-Amino-2-methyl-5-phosphomethylpyrimidine + ATP => 2-Methyl-4-amino-5-hydroxymethylpyrimidine diphosphate + ADP in the cytoplasm. phosphomethylpyrimidine kinase (EC 2.7.4.7), encoded by 992052.3.887_18.peg.
- ATP + L-cysteine + 1-deoxy-D-xylulose 5-phosphate + L-tyrosine => 4-Hydroxy-benzyl alcohol + 4-Methyl-5-(2-phosphoethyl)-thiazole + L-alanine + AMP + CO2 + H2O + H+ + Diphosphate in the cytoplasm. thiazole phosphate synthesis, encoded by (DV51_RS03810 or WP_001201088.1 or DV51_RS04710) and unknown gene and DV51_RS06535 and unknown genes.
- ATP + Thiamin => AMP + H+ + Thiamine diphosphate in the cytoplasm. Thiamin Pyrophosphokinase (Ec 2.7.6.2), encoded by DV51_RS09030.